Glycerolipid metabolism in Jannaschia sp. (strain CCS1)
Subsystem of Path2Models BMID000000141848, a genome-scale metabolic model of Jannaschia sp. (strain CCS1). It holds 6 reactions and 14 genes.
The model assigns no subsystems; reactions are grouped by the KEGG pathway of their KEGG reaction, so a group may be only a fragment of its pathway. Arrows are two-way because the pipeline did not curate directions.

1. acyl-CoA:1-acyl-sn-glycerol-3-phosphate 2-O-acyltransferase (MNXR7806_i), EC 2.3.1.51
   a 1,2-diacylglycerol-3-phosphate + CoA <=> 1-acyl-sn-glycerol 3-phosphate + acyl-CoA  (intracellular)
   Genes: Jann_0476 or Jann_2435

2. acyl-CoA:sn-glycerol-3-phosphate 1-O-acyltransferase (MNXR6027_i), EC 2.3.1.15
   CoA + 1-acyl-sn-glycerol 3-phosphate <=> acyl-CoA + sn-glycerol 3-phosphate(2-)  (intracellular)
   Genes: Jann_1785 or Jann_3906 or MetaCyc_GI1R_802_MONOMER or MetaCyc_GI1R_1798_MONOMER

3. ATP:glycerol 3-phosphotransferase (MNXR2771_i), EC 2.7.1.30
   H(+) + sn-glycerol 3-phosphate(2-) + ADP <=> ATP + alditol  (intracellular)
   Genes: Jann_3683 or MetaCyc_GI1R_3726_MONOMER

4. sn-glycerol-3-phosphate phosphohydrolase (MNXR2452_i), EC 3.1.3.21
   H2O + sn-glycerol 3-phosphate(2-) <=> alditol + phosphate  (intracellular)
   Genes: Jann_3683

5. D-Glyceraldehyde:NAD+ oxidoreductase (MNXR2740_i), EC 1.2.1.3
   H2O + D-glyceraldehyde + NAD(+) <=> 2 H(+) + NADH(2-) + D-glycerate  (intracellular)
   Genes: Jann_0776 or Jann_0786 or Jann_3747 or Jann_4025 or Jann_4156

6. Digalactosyl-diacylglycerol galactohydrolase (MNXR36039_i), EC 3.2.1.22
   3-[alpha-D-galactosyl-(1->6)-beta-D-galactosyl]-1,2-diacyl-sn-glycerol + H2O <=> D-galactopyranose + 1,2-diacyl-3-beta-D-galactosyl-sn-glycerol  (intracellular)
   Genes: Jann_3835